Fatty acid metabolism - Alcanivorax sp. ALC70
KEGG pathway alca01212
Organism: Alcanivorax sp. ALC70 (Prokaryotes > Bacteria > other Gammaproteobacteria > Alcanivorax)
Projected from a reference pathway through KEGG orthologs, so not all of it need apply to this organism.
Class: Pathway map

Fatty acid biosynthesis, elongation (module M00083, complete in this genome)
(1) Acetyl-[acyl-carrier protein] + Malonyl-[acyl-carrier protein] => Acetoacetyl-[acp]. Acetyl-[acyl-carrier protein] + Malonyl-[acyl-carrier protein] <=> Acetoacetyl-[acp] + CO2 + Acyl-carrier protein (R04355, EC 2.3.1.179, 2.3.1.41). Catalysed by 3-oxoacyl-[acyl-carrier-protein] synthase I: fabB (ASALC70_03846); 3-oxoacyl-[acyl-carrier-protein] synthase II: fabF_1 (ASALC70_00348).
(2) Acetoacetyl-[acp] => (3R)-3-Hydroxybutanoyl-[acyl-carrier protein]. (3R)-3-Hydroxybutanoyl-[acyl-carrier protein] + NADP+ <=> Acetoacetyl-[acp] + NADPH + H+ (R04533, EC 1.1.1.100). Catalysed by 3-oxoacyl-[acyl-carrier protein] reductase: fabG_1 (ASALC70_00351), fabG1 (ASALC70_01102), fabG_2 (ASALC70_01329), fabG_9 (ASALC70_03559), fabG_10 (ASALC70_03709).
(3) (3R)-3-Hydroxybutanoyl-[acyl-carrier protein] => But-2-enoyl-[acyl-carrier protein]. (3R)-3-Hydroxybutanoyl-[acyl-carrier protein] <=> But-2-enoyl-[acyl-carrier protein] + H2O (R04428, EC 4.2.1.59). Catalysed by 3-hydroxyacyl-[acyl-carrier protein] dehydratase / trans-2-decenoyl-[acyl-carrier protein] isomerase: fabA (ASALC70_03847); 3-hydroxyacyl-[acyl-carrier-protein] dehydratase: fabZ (ASALC70_00490).
(4) But-2-enoyl-[acyl-carrier protein] => Butyryl-[acp]. Butyryl-[acp] + NAD+ <=> But-2-enoyl-[acyl-carrier protein] + NADH + H+ (R04429, EC 1.3.1.9). Catalysed by enoyl-[acyl-carrier protein] reductase I: fabI_1 (ASALC70_00211), fabI_2 (ASALC70_00212). Alternatively: Butyryl-[acp] + NADP+ <=> But-2-enoyl-[acyl-carrier protein] + NADPH + H+ (R04430, EC 1.3.1.10). Catalysed by enoyl-[acyl-carrier protein] reductase I: fabI_1, fabI_2.
(5) Butyryl-[acp] + Malonyl-[acyl-carrier protein] => 3-Oxohexanoyl-[acp]. Butyryl-[acp] + Malonyl-[acyl-carrier protein] <=> 3-Oxohexanoyl-[acp] + CO2 + Acyl-carrier protein (R04952, EC 2.3.1.179, 2.3.1.41). Catalysed by 3-oxoacyl-[acyl-carrier-protein] synthase I: fabB; 3-oxoacyl-[acyl-carrier-protein] synthase II: fabF_1.
(6) 3-Oxohexanoyl-[acp] => (3R)-3-Hydroxyhexanoyl-[acyl-carrier protein]. (3R)-3-Hydroxyhexanoyl-[acyl-carrier protein] + NADP+ <=> 3-Oxohexanoyl-[acp] + NADPH + H+ (R04953, EC 1.1.1.100). Catalysed by 3-oxoacyl-[acyl-carrier protein] reductase: fabG_1, fabG1, fabG_2, fabG_9, fabG_10.
(7) (3R)-3-Hydroxyhexanoyl-[acyl-carrier protein] => trans-Hex-2-enoyl-[acp]. (3R)-3-Hydroxyhexanoyl-[acyl-carrier protein] <=> trans-Hex-2-enoyl-[acp] + H2O (R04954, EC 4.2.1.59). Catalysed by 3-hydroxyacyl-[acyl-carrier protein] dehydratase / trans-2-decenoyl-[acyl-carrier protein] isomerase: fabA; 3-hydroxyacyl-[acyl-carrier-protein] dehydratase: fabZ.
(8) trans-Hex-2-enoyl-[acp] => Hexanoyl-[acp]. Hexanoyl-[acp] + NAD+ <=> trans-Hex-2-enoyl-[acp] + NADH + H+ (R04955, EC 1.3.1.9). Catalysed by enoyl-[acyl-carrier protein] reductase I: fabI_1, fabI_2. Alternatively: Hexanoyl-[acp] + NADP+ <=> trans-Hex-2-enoyl-[acp] + NADPH + H+ (R04956, EC 1.3.1.10). Catalysed by enoyl-[acyl-carrier protein] reductase I: fabI_1, fabI_2.
(9) Hexanoyl-[acp] + Malonyl-[acyl-carrier protein] => 3-Oxooctanoyl-[acp]. Hexanoyl-[acp] + Malonyl-[acyl-carrier protein] <=> 3-Oxooctanoyl-[acp] + CO2 + Acyl-carrier protein (R04957, EC 2.3.1.179, 2.3.1.41). Catalysed by 3-oxoacyl-[acyl-carrier-protein] synthase I: fabB; 3-oxoacyl-[acyl-carrier-protein] synthase II: fabF_1.
(10) 3-Oxooctanoyl-[acp] => (3R)-3-Hydroxyoctanoyl-[acyl-carrier protein]. (3R)-3-Hydroxyoctanoyl-[acyl-carrier protein] + NADP+ <=> 3-Oxooctanoyl-[acp] + NADPH + H+ (R04536, EC 1.1.1.100). Catalysed by 3-oxoacyl-[acyl-carrier protein] reductase: fabG_1, fabG1, fabG_2, fabG_9, fabG_10.
(11) (3R)-3-Hydroxyoctanoyl-[acyl-carrier protein] => trans-Oct-2-enoyl-[acp]. (3R)-3-Hydroxyoctanoyl-[acyl-carrier protein] <=> trans-Oct-2-enoyl-[acp] + H2O (R04537, EC 4.2.1.59). Catalysed by 3-hydroxyacyl-[acyl-carrier protein] dehydratase / trans-2-decenoyl-[acyl-carrier protein] isomerase: fabA; 3-hydroxyacyl-[acyl-carrier-protein] dehydratase: fabZ.
(12) trans-Oct-2-enoyl-[acp] => Octanoyl-[acp]. Octanoyl-[acp] + NAD+ <=> trans-Oct-2-enoyl-[acp] + NADH + H+ (R04958, EC 1.3.1.9). Catalysed by enoyl-[acyl-carrier protein] reductase I: fabI_1, fabI_2. Alternatively: Octanoyl-[acp] + NADP+ <=> trans-Oct-2-enoyl-[acp] + NADPH + H+ (R04959, EC 1.3.1.10). Catalysed by enoyl-[acyl-carrier protein] reductase I: fabI_1, fabI_2.
(13) Octanoyl-[acp] + Malonyl-[acyl-carrier protein] => 3-Oxodecanoyl-[acp]. Octanoyl-[acp] + Malonyl-[acyl-carrier protein] <=> 3-Oxodecanoyl-[acp] + CO2 + Acyl-carrier protein (R04960, EC 2.3.1.179, 2.3.1.41). Catalysed by 3-oxoacyl-[acyl-carrier-protein] synthase I: fabB; 3-oxoacyl-[acyl-carrier-protein] synthase II: fabF_1.
(14) 3-Oxodecanoyl-[acp] => (3R)-3-Hydroxydecanoyl-[acyl-carrier protein]. (3R)-3-Hydroxydecanoyl-[acyl-carrier protein] + NADP+ <=> 3-Oxodecanoyl-[acp] + NADPH (R04534, EC 1.1.1.100). Catalysed by 3-oxoacyl-[acyl-carrier protein] reductase: fabG_1, fabG1, fabG_2, fabG_9, fabG_10.
(15) (3R)-3-Hydroxydecanoyl-[acyl-carrier protein] => trans-Dec-2-enoyl-[acp]. (3R)-3-Hydroxydecanoyl-[acyl-carrier protein] <=> trans-Dec-2-enoyl-[acp] + H2O (R04535, EC 4.2.1.59). Catalysed by 3-hydroxyacyl-[acyl-carrier protein] dehydratase / trans-2-decenoyl-[acyl-carrier protein] isomerase: fabA; 3-hydroxyacyl-[acyl-carrier-protein] dehydratase: fabZ.
(16) trans-Dec-2-enoyl-[acp] => Decanoyl-[acp]. Decanoyl-[acp] + NAD+ <=> trans-Dec-2-enoyl-[acp] + NADH + H+ (R04961, EC 1.3.1.9). Catalysed by enoyl-[acyl-carrier protein] reductase I: fabI_1, fabI_2. Alternatively: Decanoyl-[acp] + NADP+ <=> trans-Dec-2-enoyl-[acp] + NADPH + H+ (R04962, EC 1.3.1.10). Catalysed by enoyl-[acyl-carrier protein] reductase I: fabI_1, fabI_2.
(17) Decanoyl-[acp] + Malonyl-[acyl-carrier protein] => 3-Oxododecanoyl-[acp]. Decanoyl-[acp] + Malonyl-[acyl-carrier protein] <=> 3-Oxododecanoyl-[acp] + CO2 + Acyl-carrier protein (R04963, EC 2.3.1.179, 2.3.1.41). Catalysed by 3-oxoacyl-[acyl-carrier-protein] synthase I: fabB; 3-oxoacyl-[acyl-carrier-protein] synthase II: fabF_1.
(18) 3-Oxododecanoyl-[acp] => (3R)-3-Hydroxydodecanoyl-[acyl-carrier protein]. (3R)-3-Hydroxydodecanoyl-[acyl-carrier protein] + NADP+ <=> 3-Oxododecanoyl-[acp] + NADPH + H+ (R04964, EC 1.1.1.100). Catalysed by 3-oxoacyl-[acyl-carrier protein] reductase: fabG_1, fabG1, fabG_2, fabG_9, fabG_10.
(19) (3R)-3-Hydroxydodecanoyl-[acyl-carrier protein] => trans-Dodec-2-enoyl-[acp]. (3R)-3-Hydroxydodecanoyl-[acyl-carrier protein] <=> trans-Dodec-2-enoyl-[acp] + H2O (R04965, EC 4.2.1.59). Catalysed by 3-hydroxyacyl-[acyl-carrier protein] dehydratase / trans-2-decenoyl-[acyl-carrier protein] isomerase: fabA; 3-hydroxyacyl-[acyl-carrier-protein] dehydratase: fabZ.
(20) trans-Dodec-2-enoyl-[acp] => Dodecanoyl-[acyl-carrier protein]. Dodecanoyl-[acyl-carrier protein] + NAD+ <=> trans-Dodec-2-enoyl-[acp] + NADH + H+ (R04724, EC 1.3.1.9). Catalysed by enoyl-[acyl-carrier protein] reductase I: fabI_1, fabI_2. Alternatively: Dodecanoyl-[acyl-carrier protein] + NADP+ <=> trans-Dodec-2-enoyl-[acp] + NADPH + H+ (R04725, EC 1.3.1.10). Catalysed by enoyl-[acyl-carrier protein] reductase I: fabI_1, fabI_2.
(21) Dodecanoyl-[acyl-carrier protein] + Malonyl-[acyl-carrier protein] => 3-Oxotetradecanoyl-[acp]. Dodecanoyl-[acyl-carrier protein] + Malonyl-[acyl-carrier protein] <=> 3-Oxotetradecanoyl-[acp] + CO2 + Acyl-carrier protein (R04726, EC 2.3.1.179, 2.3.1.41). Catalysed by 3-oxoacyl-[acyl-carrier-protein] synthase I: fabB; 3-oxoacyl-[acyl-carrier-protein] synthase II: fabF_1.
(22) 3-Oxotetradecanoyl-[acp] => (3R)-3-Hydroxytetradecanoyl-[acyl-carrier protein]. (3R)-3-Hydroxytetradecanoyl-[acyl-carrier protein] + NADP+ <=> 3-Oxotetradecanoyl-[acp] + NADPH + H+ (R04566, EC 1.1.1.100). Catalysed by 3-oxoacyl-[acyl-carrier protein] reductase: fabG_1, fabG1, fabG_2, fabG_9, fabG_10.
(23) (3R)-3-Hydroxytetradecanoyl-[acyl-carrier protein] => trans-Tetradec-2-enoyl-[acp]. (3R)-3-Hydroxytetradecanoyl-[acyl-carrier protein] <=> trans-Tetradec-2-enoyl-[acp] + H2O (R04568, EC 4.2.1.59). Catalysed by 3-hydroxyacyl-[acyl-carrier protein] dehydratase / trans-2-decenoyl-[acyl-carrier protein] isomerase: fabA; 3-hydroxyacyl-[acyl-carrier-protein] dehydratase: fabZ.
(24) trans-Tetradec-2-enoyl-[acp] => Tetradecanoyl-[acp]. Tetradecanoyl-[acp] + NAD+ <=> trans-Tetradec-2-enoyl-[acp] + NADH + H+ (R04966, EC 1.3.1.9). Catalysed by enoyl-[acyl-carrier protein] reductase I: fabI_1, fabI_2. Alternatively: Tetradecanoyl-[acp] + NADP+ <=> trans-Tetradec-2-enoyl-[acp] + NADPH + H+ (R04967, EC 1.3.1.10). Catalysed by enoyl-[acyl-carrier protein] reductase I: fabI_1, fabI_2.
(25) Tetradecanoyl-[acp] + Malonyl-[acyl-carrier protein] => 3-Oxohexadecanoyl-[acp]. Tetradecanoyl-[acp] + Malonyl-[acyl-carrier protein] <=> 3-Oxohexadecanoyl-[acp] + CO2 + Acyl-carrier protein (R04968, EC 2.3.1.179, 2.3.1.41). Catalysed by 3-oxoacyl-[acyl-carrier-protein] synthase I: fabB; 3-oxoacyl-[acyl-carrier-protein] synthase II: fabF_1.
(26) 3-Oxohexadecanoyl-[acp] => (3R)-3-Hydroxypalmitoyl-[acyl-carrier protein]. (3R)-3-Hydroxypalmitoyl-[acyl-carrier protein] + NADP+ <=> 3-Oxohexadecanoyl-[acp] + NADPH + H+ (R04543, EC 1.1.1.100). Catalysed by 3-oxoacyl-[acyl-carrier protein] reductase: fabG_1, fabG1, fabG_2, fabG_9, fabG_10.
(27) (3R)-3-Hydroxypalmitoyl-[acyl-carrier protein] => trans-Hexadec-2-enoyl-[acp]. (3R)-3-Hydroxypalmitoyl-[acyl-carrier protein] <=> trans-Hexadec-2-enoyl-[acp] + H2O (R04544, EC 4.2.1.59). Catalysed by 3-hydroxyacyl-[acyl-carrier protein] dehydratase / trans-2-decenoyl-[acyl-carrier protein] isomerase: fabA; 3-hydroxyacyl-[acyl-carrier-protein] dehydratase: fabZ.
(28) trans-Hexadec-2-enoyl-[acp] => Hexadecanoyl-[acp]. Hexadecanoyl-[acp] + NAD+ <=> trans-Hexadec-2-enoyl-[acp] + NADH + H+ (R04969, EC 1.3.1.9). Catalysed by enoyl-[acyl-carrier protein] reductase I: fabI_1, fabI_2. Alternatively: Hexadecanoyl-[acp] + NADP+ <=> trans-Hexadec-2-enoyl-[acp] + NADPH + H+ (R04970, EC 1.3.1.10). Catalysed by enoyl-[acyl-carrier protein] reductase I: fabI_1, fabI_2.

beta-Oxidation (module M00087, complete in this genome)
(1) Palmitoyl-CoA => trans-Hexadec-2-enoyl-CoA. Palmitoyl-CoA + FAD <=> trans-Hexadec-2-enoyl-CoA + FADH2 (R01279, EC 1.3.8.7, 1.3.8.8, 1.3.99.-). Catalysed by acyl-CoA dehydrogenase: bbsG_1 (ASALC70_01912), bcd (ASALC70_03721), acrC_2 (ASALC70_03930), bbsG_2 (ASALC70_03970), mmgC_8 (ASALC70_04118); long-chain-acyl-CoA dehydrogenase: mmgC_1 (ASALC70_01196), acrC_1 (ASALC70_01331), ASALC70_02276; acyl-CoA dehydrogenase: fadE_1 (ASALC70_00531).
(2) trans-Hexadec-2-enoyl-CoA <=> (S)-3-Hydroxyhexadecanoyl-CoA. (S)-3-Hydroxyhexadecanoyl-CoA <=> trans-Hexadec-2-enoyl-CoA + H2O (R04738, EC 4.2.1.17). Catalysed by 3-hydroxyacyl-CoA dehydrogenase / enoyl-CoA hydratase / 3-hydroxybutyryl-CoA epimerase: fadJ (ASALC70_00435); 3-hydroxyacyl-CoA dehydrogenase / enoyl-CoA hydratase / 3-hydroxybutyryl-CoA epimerase / enoyl-CoA isomerase: fadB_2 (ASALC70_03795).
(3) (S)-3-Hydroxyhexadecanoyl-CoA <=> 3-Oxopalmitoyl-CoA. (S)-3-Hydroxyhexadecanoyl-CoA + NAD+ <=> 3-Oxopalmitoyl-CoA + NADH + H+ (R04737, EC 1.1.1.35). Catalysed by 3-hydroxyacyl-CoA dehydrogenase / enoyl-CoA hydratase / 3-hydroxybutyryl-CoA epimerase: fadJ; 3-hydroxyacyl-CoA dehydrogenase / enoyl-CoA hydratase / 3-hydroxybutyryl-CoA epimerase / enoyl-CoA isomerase: fadB_2; 3-hydroxyacyl-CoA dehydrogenase: fadB_3 (ASALC70_03980).
(4) 3-Oxopalmitoyl-CoA <=> Tetradecanoyl-CoA + Acetyl-CoA. Tetradecanoyl-CoA + Acetyl-CoA <=> CoA + 3-Oxopalmitoyl-CoA (R03991, EC 2.3.1.16). Catalysed by acetyl-CoA acyltransferase: fadA_2 (ASALC70_02905), fadA_4 (ASALC70_03922), fadA_3 (ASALC70_03793).
(5) Tetradecanoyl-CoA => trans-Tetradec-2-enoyl-CoA. Tetradecanoyl-CoA + FAD <=> trans-Tetradec-2-enoyl-CoA + FADH2 (R03990, EC 1.3.8.7, 1.3.8.8, 1.3.99.-). Catalysed by acyl-CoA dehydrogenase: bbsG_1, bcd, acrC_2, bbsG_2, mmgC_8; long-chain-acyl-CoA dehydrogenase: mmgC_1, acrC_1, ASALC70_02276; acyl-CoA dehydrogenase: fadE_1.
(6) trans-Tetradec-2-enoyl-CoA <=> (S)-3-Hydroxytetradecanoyl-CoA. (S)-3-Hydroxytetradecanoyl-CoA <=> trans-Tetradec-2-enoyl-CoA + H2O (R04740, EC 4.2.1.17). Catalysed by 3-hydroxyacyl-CoA dehydrogenase / enoyl-CoA hydratase / 3-hydroxybutyryl-CoA epimerase: fadJ; 3-hydroxyacyl-CoA dehydrogenase / enoyl-CoA hydratase / 3-hydroxybutyryl-CoA epimerase / enoyl-CoA isomerase: fadB_2.
(7) (S)-3-Hydroxytetradecanoyl-CoA <=> 3-Oxotetradecanoyl-CoA. (S)-3-Hydroxytetradecanoyl-CoA + NAD+ <=> 3-Oxotetradecanoyl-CoA + NADH (R04739, EC 1.1.1.35). Catalysed by 3-hydroxyacyl-CoA dehydrogenase / enoyl-CoA hydratase / 3-hydroxybutyryl-CoA epimerase: fadJ; 3-hydroxyacyl-CoA dehydrogenase / enoyl-CoA hydratase / 3-hydroxybutyryl-CoA epimerase / enoyl-CoA isomerase: fadB_2; 3-hydroxyacyl-CoA dehydrogenase: fadB_3.
(8) 3-Oxotetradecanoyl-CoA <=> Lauroyl-CoA + Acetyl-CoA. Lauroyl-CoA + Acetyl-CoA <=> CoA + 3-Oxotetradecanoyl-CoA (R03858, EC 2.3.1.16). Catalysed by acetyl-CoA acyltransferase: fadA_2, fadA_4, fadA_3.
(9) Lauroyl-CoA => 2-trans-Dodecenoyl-CoA. Lauroyl-CoA + FAD <=> 2-trans-Dodecenoyl-CoA + FADH2 (R03857, EC 1.3.8.7, 1.3.8.8, 1.3.99.-). Catalysed by acyl-CoA dehydrogenase: bbsG_1, bcd, acrC_2, bbsG_2, mmgC_8; long-chain-acyl-CoA dehydrogenase: mmgC_1, acrC_1, ASALC70_02276; acyl-CoA dehydrogenase: fadE_1.
(10) 2-trans-Dodecenoyl-CoA <=> (S)-3-Hydroxydodecanoyl-CoA. (S)-3-Hydroxydodecanoyl-CoA <=> 2-trans-Dodecenoyl-CoA + H2O (R04170, EC 4.2.1.17). Catalysed by 3-hydroxyacyl-CoA dehydrogenase / enoyl-CoA hydratase / 3-hydroxybutyryl-CoA epimerase: fadJ; 3-hydroxyacyl-CoA dehydrogenase / enoyl-CoA hydratase / 3-hydroxybutyryl-CoA epimerase / enoyl-CoA isomerase: fadB_2.
(11) (S)-3-Hydroxydodecanoyl-CoA <=> 3-Oxododecanoyl-CoA. (S)-3-Hydroxydodecanoyl-CoA + NAD+ <=> 3-Oxododecanoyl-CoA + NADH + H+ (R04741, EC 1.1.1.35). Catalysed by 3-hydroxyacyl-CoA dehydrogenase / enoyl-CoA hydratase / 3-hydroxybutyryl-CoA epimerase: fadJ; 3-hydroxyacyl-CoA dehydrogenase / enoyl-CoA hydratase / 3-hydroxybutyryl-CoA epimerase / enoyl-CoA isomerase: fadB_2; 3-hydroxyacyl-CoA dehydrogenase: fadB_3.
(12) 3-Oxododecanoyl-CoA <=> Decanoyl-CoA + Acetyl-CoA. Decanoyl-CoA + Acetyl-CoA <=> CoA + 3-Oxododecanoyl-CoA (R04742, EC 2.3.1.16). Catalysed by acetyl-CoA acyltransferase: fadA_2, fadA_4, fadA_3.
(13) Decanoyl-CoA => trans-Dec-2-enoyl-CoA. Decanoyl-CoA + FAD <=> trans-Dec-2-enoyl-CoA + FADH2 (R04754, EC 1.3.8.7, 1.3.8.8, 1.3.99.-). Catalysed by acyl-CoA dehydrogenase: bbsG_1, bcd, acrC_2, bbsG_2, mmgC_8; long-chain-acyl-CoA dehydrogenase: mmgC_1, acrC_1, ASALC70_02276; acyl-CoA dehydrogenase: fadE_1.
(14) trans-Dec-2-enoyl-CoA <=> (S)-Hydroxydecanoyl-CoA. (S)-Hydroxydecanoyl-CoA <=> trans-Dec-2-enoyl-CoA + H2O (R04744, EC 4.2.1.17). Catalysed by 3-hydroxyacyl-CoA dehydrogenase / enoyl-CoA hydratase / 3-hydroxybutyryl-CoA epimerase: fadJ; 3-hydroxyacyl-CoA dehydrogenase / enoyl-CoA hydratase / 3-hydroxybutyryl-CoA epimerase / enoyl-CoA isomerase: fadB_2.
(15) (S)-Hydroxydecanoyl-CoA <=> 3-Oxodecanoyl-CoA. (S)-Hydroxydecanoyl-CoA + NAD+ <=> 3-Oxodecanoyl-CoA + NADH + H+ (R04743, EC 1.1.1.35). Catalysed by 3-hydroxyacyl-CoA dehydrogenase: fadB_3.
(16) 3-Oxodecanoyl-CoA <=> Octanoyl-CoA + Acetyl-CoA. Octanoyl-CoA + Acetyl-CoA <=> CoA + 3-Oxodecanoyl-CoA (R03778, EC 2.3.1.16). Catalysed by acetyl-CoA acyltransferase: fadA_2, fadA_4, fadA_3.
(17) Octanoyl-CoA => trans-Oct-2-enoyl-CoA. Octanoyl-CoA + FAD <=> trans-Oct-2-enoyl-CoA + FADH2 (R03777, EC 1.3.8.7, 1.3.8.8, 1.3.99.-). Catalysed by acyl-CoA dehydrogenase: bbsG_1, bcd, acrC_2, bbsG_2, mmgC_8; long-chain-acyl-CoA dehydrogenase: mmgC_1, acrC_1, ASALC70_02276; acyl-CoA dehydrogenase: fadE_1.
(18) trans-Oct-2-enoyl-CoA <=> (S)-3-Hydroxyoctanoyl-CoA. (S)-3-Hydroxyoctanoyl-CoA <=> trans-Oct-2-enoyl-CoA + H2O (R04746, EC 4.2.1.17). Catalysed by 3-hydroxyacyl-CoA dehydrogenase / enoyl-CoA hydratase / 3-hydroxybutyryl-CoA epimerase: fadJ; 3-hydroxyacyl-CoA dehydrogenase / enoyl-CoA hydratase / 3-hydroxybutyryl-CoA epimerase / enoyl-CoA isomerase: fadB_2.
(19) (S)-3-Hydroxyoctanoyl-CoA <=> 3-Oxooctanoyl-CoA. (S)-3-Hydroxyoctanoyl-CoA + NAD+ <=> 3-Oxooctanoyl-CoA + NADH + H+ (R04745, EC 1.1.1.35). Catalysed by 3-hydroxyacyl-CoA dehydrogenase / enoyl-CoA hydratase / 3-hydroxybutyryl-CoA epimerase: fadJ; 3-hydroxyacyl-CoA dehydrogenase / enoyl-CoA hydratase / 3-hydroxybutyryl-CoA epimerase / enoyl-CoA isomerase: fadB_2; 3-hydroxyacyl-CoA dehydrogenase: fadB_3.
(20) 3-Oxooctanoyl-CoA <=> Hexanoyl-CoA + Acetyl-CoA. Hexanoyl-CoA + Acetyl-CoA <=> CoA + 3-Oxooctanoyl-CoA (R04747, EC 2.3.1.16). Catalysed by acetyl-CoA acyltransferase: fadA_2, fadA_4, fadA_3.
(21) Hexanoyl-CoA => trans-Hex-2-enoyl-CoA. Hexanoyl-CoA + FAD <=> trans-Hex-2-enoyl-CoA + FADH2 (R04751, EC 1.3.8.7, 1.3.8.8, 1.3.99.-). Catalysed by acyl-CoA dehydrogenase: bbsG_1, bcd, acrC_2, bbsG_2, mmgC_8; long-chain-acyl-CoA dehydrogenase: mmgC_1, acrC_1, ASALC70_02276; acyl-CoA dehydrogenase: fadE_1.
(22) trans-Hex-2-enoyl-CoA <=> (S)-Hydroxyhexanoyl-CoA. (S)-Hydroxyhexanoyl-CoA <=> trans-Hex-2-enoyl-CoA + H2O (R04749, EC 4.2.1.17). Catalysed by 3-hydroxyacyl-CoA dehydrogenase / enoyl-CoA hydratase / 3-hydroxybutyryl-CoA epimerase: fadJ; 3-hydroxyacyl-CoA dehydrogenase / enoyl-CoA hydratase / 3-hydroxybutyryl-CoA epimerase / enoyl-CoA isomerase: fadB_2.
(23) (S)-Hydroxyhexanoyl-CoA <=> 3-Oxohexanoyl-CoA. (S)-Hydroxyhexanoyl-CoA + NAD+ <=> 3-Oxohexanoyl-CoA + NADH + H+ (R04748, EC 1.1.1.35). Catalysed by 3-hydroxyacyl-CoA dehydrogenase / enoyl-CoA hydratase / 3-hydroxybutyryl-CoA epimerase: fadJ; 3-hydroxyacyl-CoA dehydrogenase / enoyl-CoA hydratase / 3-hydroxybutyryl-CoA epimerase / enoyl-CoA isomerase: fadB_2; 3-hydroxyacyl-CoA dehydrogenase: fadB_3.
(24) 3-Oxohexanoyl-CoA <=> Butanoyl-CoA + Acetyl-CoA. Acetyl-CoA + Butanoyl-CoA <=> CoA + 3-Oxohexanoyl-CoA (R01177, EC 2.3.1.16, 2.3.1.9). Catalysed by acetyl-CoA C-acetyltransferase: fadA_1 (ASALC70_00436), thlA_1 (ASALC70_00689), thlA_2 (ASALC70_01011), ASALC70_01320, ASALC70_01887, fadA_2, fadI_1 (ASALC70_03710), fadA_4; acetyl-CoA acyltransferase: fadA_2, fadA_4, fadA_3.
(25) Butanoyl-CoA <=> Crotonoyl-CoA. Butanoyl-CoA + FAD <=> FADH2 + Crotonoyl-CoA (R01175, EC 1.3.8.7, 1.3.99.-). Catalysed by acyl-CoA dehydrogenase: bbsG_1, bcd, acrC_2, bbsG_2, mmgC_8; acyl-CoA dehydrogenase: fadE_1.
(26) Crotonoyl-CoA <=> (S)-3-Hydroxybutanoyl-CoA. (S)-3-Hydroxybutanoyl-CoA <=> Crotonoyl-CoA + H2O (R03026, EC 4.2.1.17). Catalysed by 3-hydroxyacyl-CoA dehydrogenase / enoyl-CoA hydratase / 3-hydroxybutyryl-CoA epimerase: fadJ; 3-hydroxyacyl-CoA dehydrogenase / enoyl-CoA hydratase / 3-hydroxybutyryl-CoA epimerase / enoyl-CoA isomerase: fadB_2.
(27) (S)-3-Hydroxybutanoyl-CoA <=> Acetoacetyl-CoA. (S)-3-Hydroxybutanoyl-CoA + NAD+ <=> Acetoacetyl-CoA + NADH + H+ (R01975, EC 1.1.1.35). Catalysed by 3-hydroxyacyl-CoA dehydrogenase / enoyl-CoA hydratase / 3-hydroxybutyryl-CoA epimerase: fadJ; 3-hydroxyacyl-CoA dehydrogenase / enoyl-CoA hydratase / 3-hydroxybutyryl-CoA epimerase / enoyl-CoA isomerase: fadB_2; 3-hydroxyacyl-CoA dehydrogenase: fadB_3.
(28) Acetoacetyl-CoA <=> Acetyl-CoA. 2 Acetyl-CoA <=> CoA + Acetoacetyl-CoA (R00238, EC 2.3.1.16, 2.3.1.9). Catalysed by acetyl-CoA C-acetyltransferase: fadA_1, thlA_1, thlA_2, ASALC70_01320, ASALC70_01887, fadA_2, fadI_1, fadA_4; acetyl-CoA acyltransferase: fadA_2, fadA_4, fadA_3.

Fatty acid biosynthesis, initiation (module M00082, complete in this genome)
(1) Acetyl-CoA => Malonyl-CoA. ATP + Acetyl-CoA + HCO3- <=> ADP + Orthophosphate + Malonyl-CoA (R00742, EC 6.4.1.2). Catalysed by acetyl-CoA carboxylase, biotin carboxylase subunit: accC (ASALC70_03284); acetyl-CoA carboxylase carboxyl transferase subunit alpha: accA_2 (ASALC70_00482); acetyl-CoA carboxylase carboxyl transferase subunit beta: accD_1 (ASALC70_04324); acetyl-CoA carboxylase biotin carboxyl carrier protein: accB (ASALC70_03285).
(2) Malonyl-CoA => Malonyl-[acyl-carrier protein]. Malonyl-CoA + Acyl-carrier protein <=> CoA + Malonyl-[acyl-carrier protein] (R01626, EC 2.3.1.39). Catalysed by [acyl-carrier-protein] S-malonyltransferase: fabD (ASALC70_00352).
(3) From the substrate of step 1: Acetyl-CoA => Acetyl-[acyl-carrier protein]. Reaction R01624. No gene is listed for this step.
(4) Acetyl-[acyl-carrier protein] + Malonyl-[acyl-carrier protein] => Acetoacetyl-[acp]. Reaction R04355 (fabB, fabF_1), as in step 1 of module M00083.
Alternative to steps 3-4: Acetyl-CoA + Malonyl-[acyl-carrier protein] => Acetoacetyl-[acp]. Acetyl-CoA + Malonyl-[acyl-carrier protein] <=> Acetoacetyl-[acp] + CoA + CO2 (R10707, EC 2.3.1.180). Catalysed by acetoacetyl-[acyl-carrier protein] synthase: fabY (ASALC70_01012).

Further reactions
Hexadecanoic acid => Palmitoyl-CoA. ATP + Hexadecanoic acid + CoA <=> AMP + Palmitoyl-CoA + Diphosphate (R01280, EC 6.2.1.3). Catalysed by long-chain-fatty-acid---CoA ligase: fadD_1 (ASALC70_01378), ASALC70_01519, lcfB_3 (ASALC70_01930).
Hexadecanoyl-[acp] => 3-Oxostearoyl-[acp]. Hexadecanoyl-[acp] + Malonyl-[acyl-carrier protein] <=> 3-Oxostearoyl-[acp] + Acyl-carrier protein + CO2 (R07762, EC 2.3.1.179, 2.3.1.41). Catalysed by 3-oxoacyl-[acyl-carrier-protein] synthase I: fabB; 3-oxoacyl-[acyl-carrier-protein] synthase II: fabF_1.
3-Oxostearoyl-[acp] => (3R)-3-Hydroxyoctadecanoyl-[acyl-carrier protein]. 3-Oxostearoyl-[acp] + NADPH + H+ <=> (3R)-3-Hydroxyoctadecanoyl-[acyl-carrier protein] + NADP+ (R07763, EC 1.1.1.100). Catalysed by 3-oxoacyl-[acyl-carrier protein] reductase: fabG_1, fabG1, fabG_2, fabG_9, fabG_10.
(3R)-3-Hydroxyoctadecanoyl-[acyl-carrier protein] => (2E)-Octadecenoyl-[acp]. (3R)-3-Hydroxyoctadecanoyl-[acyl-carrier protein] <=> (2E)-Octadecenoyl-[acp] + H2O (R07764, EC 2.3.1.-, 4.2.1.-). Catalysed by 3-hydroxyacyl-[acyl-carrier-protein] dehydratase: fabZ.
(2E)-Octadecenoyl-[acp] => Octadecanoyl-[acyl-carrier protein]. (2E)-Octadecenoyl-[acp] + NADH + H+ <=> Octadecanoyl-[acyl-carrier protein] + NAD+ (R07765, EC 1.3.1.9). Catalysed by enoyl-[acyl-carrier protein] reductase I: fabI_1, fabI_2.
Links Stearoyl-CoA and Oleoyl-CoA. Stearoyl-CoA + 2 Ferrocytochrome b5 + Oxygen + 2 H+ <=> Oleoyl-CoA + 2 Ferricytochrome b5 + 2 H2O (R02222, EC 1.14.19.1). Catalysed by stearoyl-CoA desaturase (Delta-9 desaturase): ASALC70_02160.
Links Stearoyl-CoA and Oleoyl-CoA. Stearoyl-CoA + NADPH + H+ + Oxygen <=> Oleoyl-CoA + NADP+ + 2 H2O (R12048, EC 1.14.19.-). Catalysed by NADPH-dependent stearoyl-CoA 9-desaturase: desA3_1 (ASALC70_02031), desA3_2 (ASALC70_03706); stearoyl-CoA 9-desaturase NADPH oxidoreductase: ASALC70_02030, ASALC70_03705.

Modules complete in this genome
beta-Oxidation, acyl-CoA synthesis (M00086)
Fatty acid biosynthesis, initiation (M00082)
Fatty acid biosynthesis, elongation (M00083)
beta-Oxidation (M00087)
